Pathway: Carbapenem biosynthesis - Pontibacillus sp. ALD_SL1
KEGG pathway pona00332
Organism: Pontibacillus sp. ALD_SL1 (Prokaryotes > Bacteria > Bacilli > Pontibacillus)
Genes are placed on KEGG's reference pathway by orthology. The organism may not use every step.
Only part of this genome's gene assignments is listed here.
Class: Metabolism > Biosynthesis of other secondary metabolites

Carbapenems are broad-spectrum beta-lactam antibiotics, which are often considered as the antibiotics of last resort. A naturally occurring carbapenem, thienamycin, was first discovered in Streptomyces cattleya. This diagram shows how a simple carbapenem, carbapenem-3-carboxylate, is synthesized from malonyl-CoA and pyrroline-5-carboxylate. For structurally complex carbapenems, such as thienamycin, olivanic acid, epi-thienamycin and carbapenems of the OA-6129 group, uncertainty remains about the mechanism and timing for the inversion of the C-5 carbapenam bridgehead, the desaturation of the C-2/C-3 bond and the attachment of the C-2 and C-6 side chains.

## Reactions
- L-Glutamate => L-Glutamyl 5-phosphate. ATP + L-Glutamate <=> ADP + L-Glutamyl 5-phosphate (R00239, EC 2.7.2.11). Catalysed by glutamate 5-kinase: proB (IMZ31_10685).
